A KEGG organism pathway
Organism: Cereibacter sphaeroides ATCC 17025 (Prokaryotes > Bacteria > Alphaproteobacteria > Cereibacter)
Genes are placed on KEGG's reference pathway by orthology. The organism may not use every step.

Reaction sequence 1 (genes listed for only part of it)
(1) Chorismate <=> 4-Hydroxybenzoate. Reaction R01302. No gene is listed for this step.
(2) 4-Hydroxybenzoate + all-trans-Polyprenyl diphosphate => 4-Hydroxy-3-polyprenylbenzoate. all-trans-Polyprenyl diphosphate + 4-Hydroxybenzoate <=> 4-Hydroxy-3-polyprenylbenzoate + Diphosphate (R05000, EC 2.5.1.39). Catalysed by 4-hydroxybenzoate polyprenyltransferase: Rsph17025_0217.
(3) 4-Hydroxy-3-polyprenylbenzoate => 2-Polyprenylphenol. 2-Polyprenylphenol + CO2 <=> 4-Hydroxy-3-polyprenylbenzoate (R04985, EC 4.1.1.98). Catalysed by 4-hydroxy-3-polyprenylbenzoate decarboxylase: Rsph17025_2388; flavin prenyltransferase: Rsph17025_2389.
(4) 2-Polyprenylphenol => 2-Polyprenyl-6-hydroxyphenol. Reaction R08768. No gene is listed for this step.
(5) 2-Polyprenyl-6-hydroxyphenol => 2-Polyprenyl-6-methoxyphenol. 2-Polyprenyl-6-hydroxyphenol + S-Adenosyl-L-methionine <=> 2-Polyprenyl-6-methoxyphenol + S-Adenosyl-L-homocysteine (R08769, EC 2.1.1.222). Catalysed by 2-polyprenyl-6-hydroxyphenyl methylase / 3-demethylubiquinone-9 3-methyltransferase: Rsph17025_2768.
(6) 2-Polyprenyl-6-methoxyphenol => 2-Methoxy-6-all-trans-polyprenyl-1,4-benzoquinol. 2-Polyprenyl-6-methoxyphenol + Oxygen <=> 2-Methoxy-6-all-trans-polyprenyl-1,4-benzoquinol + H2O (R12658, EC 1.14.13.-). Catalysed by 2-octaprenyl-6-methoxyphenol hydroxylase: Rsph17025_0655, Rsph17025_2897.
(7) 2-Methoxy-6-all-trans-polyprenyl-1,4-benzoquinol => 5-Methoxy-2-methyl-3-(all-trans-polyprenyl)benzene-1,4-diol. S-Adenosyl-L-methionine + 2-Methoxy-6-all-trans-polyprenyl-1,4-benzoquinol <=> S-Adenosyl-L-homocysteine + 5-Methoxy-2-methyl-3-(all-trans-polyprenyl)benzene-1,4-diol (R09737, EC 2.1.1.201). Catalysed by demethylmenaquinone methyltransferase / 2-methoxy-6-polyprenyl-1,4-benzoquinol methylase: Rsph17025_2593.
(8) 5-Methoxy-2-methyl-3-(all-trans-polyprenyl)benzene-1,4-diol => 3-Demethylubiquinol. Reaction R12067. No gene is listed for this step.
(9) 3-Demethylubiquinol => Ubiquinol. S-Adenosyl-L-methionine + 3-Demethylubiquinol <=> S-Adenosyl-L-homocysteine + Ubiquinol (R12657, EC 2.1.1.64). Catalysed by 2-polyprenyl-6-hydroxyphenyl methylase / 3-demethylubiquinone-9 3-methyltransferase: Rsph17025_2768.

Further reactions
  Demethylmenaquinol => Menaquinol. Demethylmenaquinol + S-Adenosyl-L-methionine <=> Menaquinol + S-Adenosyl-L-homocysteine (R09736, EC 2.1.1.163). Catalysed by demethylmenaquinone methyltransferase / 2-methoxy-6-polyprenyl-1,4-benzoquinol methylase: Rsph17025_2593.
  Phylloquinone => Phylloquinol. Phylloquinone + NADH + H+ <=> Phylloquinol + NAD+ (R03816, EC 1.6.5.2). Catalysed by NAD(P)H dehydrogenase (quinone): Rsph17025_1591.
  Menaquinone => Menaquinol. Menaquinone + H+ + NADH <=> Menaquinol + NAD+ (R02964, EC 1.6.5.2). Catalysed by NAD(P)H dehydrogenase (quinone): Rsph17025_1591.
  2-Polyprenyl-6-methoxyphenol + Oxygen <=> 2-Polyprenyl-6-methoxy-1,4-benzoquinone + H2O (R08773, EC 1.14.13.-). Catalysed by 2-octaprenyl-6-methoxyphenol hydroxylase: Rsph17025_0655, Rsph17025_2897.
  2-Polyprenyl-6-methoxy-1,4-benzoquinone + S-Adenosyl-L-methionine <=> 2-Polyprenyl-3-methyl-6-methoxy-1,4-benzoquinone + S-Adenosyl-L-homocysteine (R08774). Catalysed by demethylmenaquinone methyltransferase / 2-methoxy-6-polyprenyl-1,4-benzoquinol methylase: Rsph17025_2593.

This pathway is Ubiquinone and other terpenoid-quinone biosynthesis - Cereibacter sphaeroides ATCC 17025.
KEGG pathway rsq00130
Class: Metabolism > Metabolism of cofactors and vitamins

Ubiquinone (UQ), also called coenzyme Q, and plastoquinone (PQ) are electron carriers in oxidative phosphorylation and photosynthesis, respectively. The quinoid nucleus of ubiquinone is derived from the shikimate pathway; 4-hydroxybenzoate is directly formed from chorismate in bacteria, while it can be formed from either chorismate or tyrosine in yeast. The following biosynthesis of terpenoid moiety involves reactions of prenylation, decarboxylation, and three hydroxylations alternating with three methylations. The order of these reactions are somewhat different between bacteria and yeast. Phylloquinone (vitamin K1), menaquinone (vitamin K2), and tocopherol (vitamin E) are fat-soluble vitamins. Phylloquinone is a compound present in all photosynthetic plants serving as a cofactor for photosystem I-mediated electron transport. Menaquinone is an obligatory component of the electron-transfer pathway in bacteria.
